# Fatty acid metabolism - Streptomyces flavusporus
KEGG pathway sflu01212
Organism: Streptomyces flavusporus (Prokaryotes > Bacteria > Actinomycetota > Streptomyces)
The steps and any description are KEGG's general ones. This genome's genes are matched to them by orthology.
Only part of this genome's gene assignments is listed here.
Class: Pathway map

beta-Oxidation (module M00087, complete in this genome)
1) Palmitoyl-CoA => trans-Hexadec-2-enoyl-CoA. Reaction R01279.
2) trans-Hexadec-2-enoyl-CoA <=> (S)-3-Hydroxyhexadecanoyl-CoA. (S)-3-Hydroxyhexadecanoyl-CoA <=> trans-Hexadec-2-enoyl-CoA + H2O (R04738, EC 4.2.1.17). Catalysed by enoyl-CoA hydratase: ACKTSN_14825; 3-hydroxyacyl-CoA dehydrogenase / enoyl-CoA hydratase / 3-hydroxybutyryl-CoA epimerase: ACKTSN_06755.
3) (S)-3-Hydroxyhexadecanoyl-CoA <=> 3-Oxopalmitoyl-CoA. (S)-3-Hydroxyhexadecanoyl-CoA + NAD+ <=> 3-Oxopalmitoyl-CoA + NADH + H+ (R04737, EC 1.1.1.35). Catalysed by 3-hydroxyacyl-CoA dehydrogenase / enoyl-CoA hydratase / 3-hydroxybutyryl-CoA epimerase: ACKTSN_06755.
4) 3-Oxopalmitoyl-CoA <=> Tetradecanoyl-CoA + Acetyl-CoA. Tetradecanoyl-CoA + Acetyl-CoA <=> CoA + 3-Oxopalmitoyl-CoA (R03991, EC 2.3.1.16). Catalysed by acetyl-CoA acyltransferase: ACKTSN_11270, ACKTSN_32770, ACKTSN_34390, ACKTSN_39060, ACKTSN_45185.
5) Tetradecanoyl-CoA => trans-Tetradec-2-enoyl-CoA. Reaction R03990.
6) trans-Tetradec-2-enoyl-CoA <=> (S)-3-Hydroxytetradecanoyl-CoA. (S)-3-Hydroxytetradecanoyl-CoA <=> trans-Tetradec-2-enoyl-CoA + H2O (R04740, EC 4.2.1.17). Catalysed by enoyl-CoA hydratase: ACKTSN_14825; 3-hydroxyacyl-CoA dehydrogenase / enoyl-CoA hydratase / 3-hydroxybutyryl-CoA epimerase: ACKTSN_06755.
7) (S)-3-Hydroxytetradecanoyl-CoA <=> 3-Oxotetradecanoyl-CoA. (S)-3-Hydroxytetradecanoyl-CoA + NAD+ <=> 3-Oxotetradecanoyl-CoA + NADH (R04739, EC 1.1.1.35). Catalysed by 3-hydroxyacyl-CoA dehydrogenase / enoyl-CoA hydratase / 3-hydroxybutyryl-CoA epimerase: ACKTSN_06755.
8) 3-Oxotetradecanoyl-CoA <=> Lauroyl-CoA + Acetyl-CoA. Lauroyl-CoA + Acetyl-CoA <=> CoA + 3-Oxotetradecanoyl-CoA (R03858, EC 2.3.1.16). Catalysed by acetyl-CoA acyltransferase: ACKTSN_11270, ACKTSN_32770, ACKTSN_34390, ACKTSN_39060, ACKTSN_45185.
9) Lauroyl-CoA => 2-trans-Dodecenoyl-CoA. Reaction R03857.
10) 2-trans-Dodecenoyl-CoA <=> (S)-3-Hydroxydodecanoyl-CoA. (S)-3-Hydroxydodecanoyl-CoA <=> 2-trans-Dodecenoyl-CoA + H2O (R04170, EC 4.2.1.17). Catalysed by enoyl-CoA hydratase: ACKTSN_14825; 3-hydroxyacyl-CoA dehydrogenase / enoyl-CoA hydratase / 3-hydroxybutyryl-CoA epimerase: ACKTSN_06755.
11) (S)-3-Hydroxydodecanoyl-CoA <=> 3-Oxododecanoyl-CoA. (S)-3-Hydroxydodecanoyl-CoA + NAD+ <=> 3-Oxododecanoyl-CoA + NADH + H+ (R04741, EC 1.1.1.35). Catalysed by 3-hydroxyacyl-CoA dehydrogenase / enoyl-CoA hydratase / 3-hydroxybutyryl-CoA epimerase: ACKTSN_06755.
12) 3-Oxododecanoyl-CoA <=> Decanoyl-CoA + Acetyl-CoA. Decanoyl-CoA + Acetyl-CoA <=> CoA + 3-Oxododecanoyl-CoA (R04742, EC 2.3.1.16). Catalysed by acetyl-CoA acyltransferase: ACKTSN_11270, ACKTSN_32770, ACKTSN_34390, ACKTSN_39060, ACKTSN_45185.
13) Decanoyl-CoA => trans-Dec-2-enoyl-CoA. Reaction R04754.
14) trans-Dec-2-enoyl-CoA <=> (S)-Hydroxydecanoyl-CoA. (S)-Hydroxydecanoyl-CoA <=> trans-Dec-2-enoyl-CoA + H2O (R04744, EC 4.2.1.17). Catalysed by enoyl-CoA hydratase: ACKTSN_14825; 3-hydroxyacyl-CoA dehydrogenase / enoyl-CoA hydratase / 3-hydroxybutyryl-CoA epimerase: ACKTSN_06755.
15) (S)-Hydroxydecanoyl-CoA <=> 3-Oxodecanoyl-CoA. Reaction R04743.
16) 3-Oxodecanoyl-CoA <=> Octanoyl-CoA + Acetyl-CoA. Octanoyl-CoA + Acetyl-CoA <=> CoA + 3-Oxodecanoyl-CoA (R03778, EC 2.3.1.16). Catalysed by acetyl-CoA acyltransferase: ACKTSN_11270, ACKTSN_32770, ACKTSN_34390, ACKTSN_39060, ACKTSN_45185.
17) Octanoyl-CoA => trans-Oct-2-enoyl-CoA. Reaction R03777.
18) trans-Oct-2-enoyl-CoA <=> (S)-3-Hydroxyoctanoyl-CoA. (S)-3-Hydroxyoctanoyl-CoA <=> trans-Oct-2-enoyl-CoA + H2O (R04746, EC 4.2.1.17). Catalysed by enoyl-CoA hydratase: ACKTSN_14825; 3-hydroxyacyl-CoA dehydrogenase / enoyl-CoA hydratase / 3-hydroxybutyryl-CoA epimerase: ACKTSN_06755.
19) (S)-3-Hydroxyoctanoyl-CoA <=> 3-Oxooctanoyl-CoA. (S)-3-Hydroxyoctanoyl-CoA + NAD+ <=> 3-Oxooctanoyl-CoA + NADH + H+ (R04745, EC 1.1.1.35). Catalysed by 3-hydroxyacyl-CoA dehydrogenase / enoyl-CoA hydratase / 3-hydroxybutyryl-CoA epimerase: ACKTSN_06755.
20) 3-Oxooctanoyl-CoA <=> Hexanoyl-CoA + Acetyl-CoA. Hexanoyl-CoA + Acetyl-CoA <=> CoA + 3-Oxooctanoyl-CoA (R04747, EC 2.3.1.16). Catalysed by acetyl-CoA acyltransferase: ACKTSN_11270, ACKTSN_32770, ACKTSN_34390, ACKTSN_39060, ACKTSN_45185.
21) Hexanoyl-CoA => trans-Hex-2-enoyl-CoA. Reaction R04751.
22) trans-Hex-2-enoyl-CoA <=> (S)-Hydroxyhexanoyl-CoA. (S)-Hydroxyhexanoyl-CoA <=> trans-Hex-2-enoyl-CoA + H2O (R04749, EC 4.2.1.17). Catalysed by enoyl-CoA hydratase: ACKTSN_14825; 3-hydroxyacyl-CoA dehydrogenase / enoyl-CoA hydratase / 3-hydroxybutyryl-CoA epimerase: ACKTSN_06755.
23) (S)-Hydroxyhexanoyl-CoA <=> 3-Oxohexanoyl-CoA. (S)-Hydroxyhexanoyl-CoA + NAD+ <=> 3-Oxohexanoyl-CoA + NADH + H+ (R04748, EC 1.1.1.35). Catalysed by 3-hydroxyacyl-CoA dehydrogenase / enoyl-CoA hydratase / 3-hydroxybutyryl-CoA epimerase: ACKTSN_06755.
24) 3-Oxohexanoyl-CoA <=> Butanoyl-CoA + Acetyl-CoA. Acetyl-CoA + Butanoyl-CoA <=> CoA + 3-Oxohexanoyl-CoA (R01177, EC 2.3.1.16, 2.3.1.9). Catalysed by acetyl-CoA C-acetyltransferase: ACKTSN_05945, ACKTSN_06760, ACKTSN_15125, ACKTSN_28040, ACKTSN_44100; acetyl-CoA acyltransferase: ACKTSN_11270, ACKTSN_32770, ACKTSN_34390, ACKTSN_39060, ACKTSN_45185.
25) Butanoyl-CoA <=> Crotonoyl-CoA. Reaction R01175.
26) Crotonoyl-CoA <=> (S)-3-Hydroxybutanoyl-CoA. (S)-3-Hydroxybutanoyl-CoA <=> Crotonoyl-CoA + H2O (R03026, EC 4.2.1.17). Catalysed by enoyl-CoA hydratase: ACKTSN_14825; 3-hydroxyacyl-CoA dehydrogenase / enoyl-CoA hydratase / 3-hydroxybutyryl-CoA epimerase: ACKTSN_06755.
27) (S)-3-Hydroxybutanoyl-CoA <=> Acetoacetyl-CoA. (S)-3-Hydroxybutanoyl-CoA + NAD+ <=> Acetoacetyl-CoA + NADH + H+ (R01975, EC 1.1.1.35). Catalysed by 3-hydroxyacyl-CoA dehydrogenase / enoyl-CoA hydratase / 3-hydroxybutyryl-CoA epimerase: ACKTSN_06755.
28) Acetoacetyl-CoA <=> Acetyl-CoA. 2 Acetyl-CoA <=> CoA + Acetoacetyl-CoA (R00238, EC 2.3.1.16, 2.3.1.9). Catalysed by acetyl-CoA C-acetyltransferase: ACKTSN_05945, ACKTSN_06760, ACKTSN_15125, ACKTSN_28040, ACKTSN_44100; acetyl-CoA acyltransferase: ACKTSN_11270, ACKTSN_32770, ACKTSN_34390, ACKTSN_39060, ACKTSN_45185.

Further reactions
Hexadecanoic acid => Palmitoyl-CoA. ATP + Hexadecanoic acid + CoA <=> AMP + Palmitoyl-CoA + Diphosphate (R01280, EC 6.2.1.3). Catalysed by long-chain-fatty-acid---CoA ligase: ACKTSN_45625.

Modules complete in this genome
beta-Oxidation, acyl-CoA synthesis (M00086)
beta-Oxidation (M00087)
